Phenylalanine metabolism in an organism or community that the file does not name
Subsystem of gapfilled_cpd15352_c0 (C-CoMP-STC/GEM-mit1002), a genome-scale metabolic model of an organism or community that the file does not name. It holds 11 reactions and 16 genes.
The model file names no subsystems; reactions are grouped by the subsystem or pathway that their identifiers have in BiGG, VMH, KEGG or MetaCyc, so a group may be only a fragment of its pathway.

reaction | equation | compartment | EC | gene rule | PMID
rxn01843_c0: 2-phenylacetamide amidohydrolase | H2O + H+ + 2-Phenylacetamide <=> NH3 + PACT | cytosol | 3.5.1.4 | 3639 | -
rxn00171_c0: acetaldehyde:NAD+ oxidoreductase (CoA-acetylating) | NAD + CoA + Acetaldehyde <=> NADH + Acetyl-CoA + H+ | cytosol | 1.2.1.10 | 616 or 1394 or 3149 or 358 or 1446 | -
rxn00598_c0: Succinyl-CoA:acetyl-CoA C-acyltransferase | Acetyl-CoA + Succinyl-CoA <=> CoA + 3-Oxoadipyl-CoA | cytosol | 2.3.1.-, 2.3.1.16, 2.3.1.174 | - | -
rxn04750_c0: (S)-3-hydroxyacyl-CoA:NAD+ oxidoreductase | NAD + 4 H+ + (3S)-3-Hydroxyadipyl-CoA <=> NADH + 3-Oxoadipyl-CoA | cytosol | 1.1.1.157, 1.1.1.35 | 1681 or 1248 or 555 | -
rxn01315_c0: L-Phenylalanine,tetrahydrobiopterin:oxygen oxidoreductase (4-hydroxylating) | O2 + L-Phenylalanine + Tetrahydrobiopterin => H2O + L-Tyrosine + Dihydrobiopterin | cytosol | 1.14.16.1 | 1115 | -
rxn00540_c0: 4-hydroxy-2-oxopentanoate pyruvate-lyase (acetaldehyde-forming) | Pyruvate + Acetaldehyde <=> 4-Hydroxy-2-oxovalerate | cytosol | 4.1.3.39 | 2018 | -
rxn01893_c0: 2-oxopent-4-enoate hydratase | H2O + Oxopent-4-enoate => 4-Hydroxy-2-oxovalerate | cytosol | 4.2.1.80 | 3231 | -
rxn00493_c0: L-Phenylalanine:2-oxoglutarate aminotransferase | 2-Oxoglutarate + L-Phenylalanine <=> L-Glutamate + Phenylpyruvate | cytosol | 2.6.1.1, 2.6.1.5, 2.6.1.57 | 2548 or 2073 or 2183 | -
rxn00999_c0: Phenylpyruvate:oxygen oxidoreductase (hydroxylating,decarboxylating) | O2 + Phenylpyruvate => CO2 + 2-Hydroxyphenylacetate | cytosol | 1.13.11.27 | 1490 | -
rxn00997_c0: Phenyllactate:NAD+ oxidoreductase | NAD + PLCT <=> NADH + H+ + Phenylpyruvate | cytosol | 1.1.1.222, 1.1.1.237 | - | -
rxn00495_c0: L-phenylalanine ammonia-lyase (trans-cinnamate-forming) | L-Phenylalanine => NH3 + (E)-Cinnamate | cytosol | 4.3.1.24, 4.3.1.25, 4.3.1.5 | - | -

Genes: 3639, 616, 1394, 3149, 358, 1446, 1490, 1115, 1681, 1248, 555, 2018, 3231, 2548, 2073, 2183